Oxidative phosphorylation - Anaplasma phagocytophilum JM
KEGG pathway apha00190
Organism: Anaplasma phagocytophilum JM (Prokaryotes > Bacteria > Alphaproteobacteria > Anaplasma)
Derived from the reference map by orthology, which does not show that the pathway is active here.
Class: Metabolism > Energy metabolism

Reactions:
Succinate + Quinone => Fumarate + Hydroquinone. Quinone + Succinate <=> Hydroquinone + Fumarate (R02164, EC 1.3.5.1). Catalysed by succinate dehydrogenase iron-sulfur subunit: sdhB (WSQ_00775), sdhB (WSQ_00790); succinate dehydrogenase cytochrome b subunit: WSQ_04610; succinate dehydrogenase membrane anchor subunit: WSQ_04605.
Ubiquinone + NADH + H+ => Ubiquinol + NAD+. Ubiquinone + NADH + H+ + 4 H+ <=> Ubiquinol + NAD+ + 4 H+ (R11945, EC 7.1.1.2). Catalysed by NADH-quinone oxidoreductase subunit A: WSQ_02505; NADH-quinone oxidoreductase subunit B: WSQ_02510; NADH-quinone oxidoreductase subunit C: WSQ_02515; NADH-quinone oxidoreductase subunit D: WSQ_03450; NADH-quinone oxidoreductase subunit E: WSQ_03445; NADH-quinone oxidoreductase subunit F: WSQ_02110; NADH-quinone oxidoreductase subunit G: WSQ_03360; NADH-quinone oxidoreductase subunit H: WSQ_03355; NADH-quinone oxidoreductase subunit I: WSQ_03730; NADH-quinone oxidoreductase subunit J: WSQ_02125; NADH-quinone oxidoreductase subunit K: WSQ_02130; NADH-quinone oxidoreductase subunit L: WSQ_02135; NADH-quinone oxidoreductase subunit M: WSQ_02140; NADH-quinone oxidoreductase subunit N: WSQ_02145.

Other genes on the map:
WSQ_01960: ubiquinol-cytochrome c reductase iron-sulfur subunit [K00411; EC 7.1.1.8]
WSQ_01965: ubiquinol-cytochrome c reductase cytochrome b subunit [K00412]
WSQ_01970: ubiquinol-cytochrome c reductase cytochrome c1 subunit [K00413]
WSQ_05100: inorganic pyrophosphatase [K01507; EC 3.6.1.1]
WSQ_05555: F-type H+-transporting ATPase subunit a [K02108]
WSQ_05540: hypothetical protein [K02109]
WSQ_05550: F-type H+-transporting ATPase subunit c [K02110]
WSQ_06245: F-type H+/Na+-transporting ATPase subunit alpha [K02111; EC 7.1.2.2, 7.2.2.1]
WSQ_02415: F-type H+/Na+-transporting ATPase subunit beta [K02112; EC 7.1.2.2, 7.2.2.1]
WSQ_06250: F-type H+-transporting ATPase subunit delta [K02113]
WSQ_02410: F-type H+-transporting ATPase subunit epsilon [K02114]
WSQ_05030: heme o synthase [K02257; EC 2.5.1.141]
WSQ_05355: cytochrome c oxidase assembly protein subunit 11 [K02258]
WSQ_00610: heme a synthase [K02259; EC 1.17.99.9]
WSQ_05025: cytochrome c oxidase subunit I [K02274; EC 7.1.1.9]
WSQ_05020: cytochrome c oxidase subunit II [K02275; EC 7.1.1.9]
WSQ_00095: cytochrome c oxidase subunit III [K02276; EC 7.1.1.9]
WSQ_00870: cytochrome c [K08738]

Modules complete in this genome:
NADH:quinone oxidoreductase, prokaryotes (M00144)
Succinate dehydrogenase, prokaryotes (M00149)
Cytochrome bc1 complex respiratory unit (M00151)
Cytochrome c oxidase, prokaryotes (M00155)
F-type ATPase, prokaryotes and chloroplasts (M00157)
